Naphthalene degradation in Staphylococcus aureus M0154
Subsystem of AGORA2 Staphylococcus aureus M0154, a genome-scale metabolic model of Staphylococcus aureus M0154, version 2.01. It holds 3 reactions and 1 gene.

1. salicylate,NADH:oxygen oxidoreductase (HSNOOX), EC 1.14.13.1
   4-Hydroxymethylsalicylate + 2 H+ + NADH + O2 => 4-Hydroxymethylcatechol + CO2 + H2O + NAD+  (cytosol)
   Genes: UG7_RS06100

2. salicylate,NADH:oxygen oxidoreductase (MCREAOOX), EC 1.14.13.1
   2 H+ + m-Cresotic acid + NADH + O2 => 4-Methylcatechol + CO2 + H2O + NAD+  (cytosol)
   Genes: UG7_RS06100

3. salicylate,NADH:oxygen oxidoreductase (SNOOX), EC 1.14.13.1
   3-Methylsalicylate + 2 H+ + NADH + O2 => 3-Methylcatechol + CO2 + H2O + NAD+  (cytosol)
   Genes: UG7_RS06100